Alanine, aspartate and glutamate metabolism in Borrelia hermsii
Subsystem of 140.36 (emmamglass/PATHGENN), a genome-scale metabolic model of Borrelia hermsii. It holds 4 reactions and 3 genes.
The model file names no subsystems; reactions are grouped by the subsystem or pathway that their identifiers have in BiGG, VMH, KEGG or MetaCyc, so a group may be only a fragment of its pathway.
Gene identifiers with a prefix, such as hgn:E6W36_08880, appear to be sequence matches in KEGG and can belong to other species.

reaction | equation | compartment | EC | gene rule | PMID
rxn24177_c: 2-Oxosuccinamate amidohydrolase | 2-Oxosuccinamate + H2O <=> NH3 + Oxaloacetate | cytosol | 3.5.1.-, 3.5.1.3 | hgn:E6W36_08880 | -
rxn31885_c: 2-Oxoglutaramate amidohydrolase | 2-Oxoglutaramate + H2O <=> 2-Oxoglutarate + NH3 | cytosol | 3.5.1.-, 3.5.1.111, 3.5.1.3 | hgn:E6W36_08880 | -
rxn30618_c: ASNN | L-Asparagine + H2O => L-Aspartate + NH3 | cytosol | 3.5.1.1, 3.5.1.38 | hht:F506_08165 | -
rxn30680_c: GLUN | H2O + L-Glutamine => NH3 + L-Glutamate | cytosol | 3.5.1.2, 3.5.1.38, 6.3.5.4 | hht:F506_08165 or haxi:HAALTHF_04080n | -